Cardiolipin Biosynthesis CL(i-12:0/a-15:0/a-25:0/a-13:0) (SMP0049858, PW050766)

Organism: Homo sapiens
Category: Disease

Reactions:
1. NADH + Dihydroxyacetone phosphate + Hydrogen Ion => NAD + Glycerol 3-phosphate; catalyst: Glycerol-3-phosphate dehydrogenase [NAD(+)], cytoplasmic (GPD1)
2. Isododecanoyl-CoA + Glycerol 3-phosphate => Coenzyme A + LPA(i-12:0/0:0); catalyst: Glycerol-3-phosphate acyltransferase 1, mitochondrial (GPAM)
3. LPA(i-12:0/0:0) + Anteisopentadecanoyl-CoA => Coenzyme A + PA(i-12:0/a-15:0); catalyst: 1-acyl-sn-glycerol-3-phosphate acyltransferase epsilon (AGPAT5)
4. Cytidine triphosphate + PA(i-12:0/a-15:0) => CDP-DG(i-12:0/a-15:0) + Pyrophosphate; catalyst: Phosphatidate cytidylyltransferase 2 (CDS2); EC 2.7.7.41
5. CDP-DG(i-12:0/a-15:0) + Glycerol 3-phosphate => Cytidine monophosphate + PGP(i-12:0/a-15:0); catalyst: CDP-diacylglycerol--glycerol-3-phosphate 3-phosphatidyltransferase, mitochondrial (PGS1); EC 2.7.8.5
6. Water + PGP(i-12:0/a-15:0) => PG(i-12:0/a-15:0) + Phosphate; catalyst: Phosphatidylglycerophosphatase and protein-tyrosine phosphatase 1 (PTPMT1)
7. CDP-DG(a-25:0/a-13:0) + PG(i-12:0/a-15:0) => Cytidine monophosphate + CL(i-12:0/a-15:0/a-25:0/a-13:0); catalyst: Cardiolipin synthase (CRLS1)

Linked pathways:
Glycolysis via Dihydroxyacetone phosphate

Proteins:
Phosphatidate cytidylyltransferase 2 (CDS2, O95674); Cardiolipin synthase (CRLS1, Q9UJA2); CDP-diacylglycerol--glycerol-3-phosphate 3-phosphatidyltransferase, mitochondrial (PGS1, Q32NB8); Glycerol-3-phosphate acyltransferase 1, mitochondrial (GPAM, Q9HCL2); Glycerol-3-phosphate dehydrogenase [NAD(+)], cytoplasmic (GPD1, P21695); Phosphatidylglycerophosphatase and protein-tyrosine phosphatase 1 (PTPMT1, Q8WUK0); 1-acyl-sn-glycerol-3-phosphate acyltransferase epsilon (AGPAT5, Q9NUQ2)

Metabolites:
Anteisopentadecanoyl-CoA; CDP-DG(a-25:0/a-13:0); CDP-DG(i-12:0/a-15:0); CL(i-12:0/a-15:0/a-25:0/a-13:0); Coenzyme A; Cytidine monophosphate; Cytidine triphosphate; Dihydroxyacetone phosphate; Glycerol 3-phosphate; Hydrogen Ion; Isododecanoyl-CoA; LPA(i-12:0/0:0); NAD; NADH; PA(i-12:0/a-15:0); PG(i-12:0/a-15:0); PGP(i-12:0/a-15:0); Phosphate; Pyrophosphate; Water

Summary:
Cardiolipin (CL) is an important component of the inner mitochondrial membrane where it constitutes about 20% of the total lipid composition. It is essential for the optimal function of numerous enzymes that are involved in mitochondrial energy metabolism. (Wikipedia) Cardiolipin biosynthesis occurs mainly in the mitochondria, but there also exists an alternative synthesis route for CDP-diacylglycerol that takes place in the endoplasmic reticulum. This second route may supplement this pathway. All membrane-localized enzymes are coloured dark green in the image. First, dihydroxyacetone phosphate (or glycerone phosphate) from glycolysis is used by the cytosolic enzyme glycerol-3-phosphate dehydrogenase [NAD(+)] to synthesize sn-glycerol 3-phosphate. Second, the mitochondrial outer membrane enzyme glycerol-3-phosphate acyltransferase esterifies an acyl-group to the sn-1 position of sn-glycerol 3-phosphate to form 1-acyl-sn-glycerol 3-phosphate (lysophosphatidic acid or LPA). Third, the enzyme 1-acyl-sn-glycerol-3-phosphate acyltransferase converts LPA into phosphatidic acid (PA or 1,2-diacyl-sn-glycerol 3-phosphate) by esterifying an acyl-group to the sn-2 position of the glycerol backbone. PA is then transferred to the inner mitochondrial membrane to continue cardiolipin synthesis. Fourth, magnesium-dependent phosphatidate cytidylyltransferase catalyzes the conversion of PA into CDP-diacylglycerol. Fifth, CDP-diacylglycerol--glycerol-3-phosphate 3-phosphatidyltransferase synthesizes phosphatidylglycerophosphate (PGP). Sixth, phosphatidylglycerophosphatase and protein-tyrosine phosphatase dephosphorylates PGP to form phosphatidylglycerol (PG). Last, cardiolipin synthase catalyzes the synthesis of cardiolipin by transferring a phosphatidyl group from a second CDP-diacylglycerol to PG. It requires a divalent metal cation cofactor. Newly synthesized cardiolipins undergo remodeling, a process carried out by the enzyme tafazzin. A mutated tafazzin gene disrupts this post-synthetic remodeling and causes Barth syndrome (BTHS), an X-linked human disease (PMID: 16973164). BTHS patients seem to lack acyl specificity and consequently, many potential cardiolipin species can exist (PMID: 16226238).

References:
PMID 16678169, PMID 21173190, PMID 22409430, PMID 18238778, PMID 16460752, PMID 24549054, PMID 7772607, PMID 14702039, PMID 17974005